One subsystem of Lahtvee2016 - Automatically generated model for S. cerevisiae - etoh60_3 (BioModels MODEL1511100008), a genome-scale metabolic model of Saccharomyces cerevisiae: 260 reactions.

reaction | equation | compartment | EC | gene rule | PMID
Growth | biomass [cytosol] => biomass [extracellular] | several | - | - | -
Boundary reactions, boundary, leaves the system: 2-methylbutyl acetate; 2-methylbutyraldehyde; 4,4-dimethylzymosterol; acetaldehyde; acetate; adenosine; adenine; 2-oxoglutarate; 5-aminolevulinate; L-alanine; 8-amino-7-oxononanoate; D-arabinose; L-arginine; L-asparagine; L-aspartate; allantoin; allantoate; biomass; biotin; decanoic acid; lauric acid; myristic acid; tetradecanoyl-9-ene acid; palmitic acid; hexadecanoyl-9-ene acid; stearic acid; octadecanoyl-9-ene acid; C24 acid; C26 acid; carnitinium; choline; citrate; CO2; L-cysteine; cytidine; cytosine; 7,8-diaminononanoate; deoxyadenosine; deoxycytidine; deoxyguanosine; deoxyinosine; dipeptide; dTTP; thymidine; deoxyuridine; episterol; ergosta-5,7,22,24(28)-tetraen-3beta-ol; ergosterol; ethanolamine; ethanol; fecosterol; formate; D-fructose; beta-D-fucose; fumarate; D-glucosamine 6-phosphate; gamma-aminobutyrate; D-galactose; glycolaldehyde; glucosamine; alpha-D-glucose; L-glutamine; L-glucitol; L-glutamate; glycerol; glycine; guanine; glycerophosphatidylcholine; glycerophosphatidyl-D-myo-inositol; guanosine; H(+); L-histidine; hypoxanthine; L-isoleucine; inosine; potassium; (R)-lactate; lanosterol; L-leucine; L-lysine; malate; alpha-D-mannose; melibiose; L-methionine; myo-inositol; maltose; S-methyl-L-methionine; D-mannitol; N-acetyl-D-glucosamine; sodium; NH3; nicotinamide mononucleotide; O2; oxidized glutathione; oligopeptide; L-ornithine; adenosine 3',5'-bisphosphate; peptide; L-phenylalanine; phosphate; (R)-pantothenate; L-proline; putrescine; pyruvate; riboflavin; D-ribose; D-rhamnose; S-adenosyl-L-methionine; L-serine; sulfate; spermidine; spermine; succinate; sucrose; thiamin; L-threonine; thymine; alpha,alpha-trehalose; L-tryptophan; L-tyrosine; uracil; urea; uridine; L-valine; pyridoxine; xanthine; xanthosine; D-xylose; zymosterol; D-serine.
Boundary reactions, extracellular, leaves the system: 2-methylbutyl acetate; 4,4-dimethylzymosterol; acetaldehyde; acetate; adenosine; adenine; 2-oxoglutarate; 5-aminolevulinate; L-alanine; 8-amino-7-oxononanoate; D-arabinose; L-arginine; L-asparagine; L-aspartate; allantoin; allantoate; biomass; biotin; decanoic acid; lauric acid; myristic acid; tetradecanoyl-9-ene acid; palmitic acid; hexadecanoyl-9-ene acid; stearic acid; octadecanoyl-9-ene acid; C24 acid; C26 acid; carnitinium; choline; citrate; CO2; L-cysteine; cytidine; cytosine; 7,8-diaminononanoate; deoxyadenosine; deoxycytidine; deoxyguanosine; deoxyinosine; dipeptide; dTTP; thymidine; deoxyuridine; episterol; ergosta-5,7,22,24(28)-tetraen-3beta-ol; ergosterol; ethanol; fecosterol; formate; D-fructose; beta-D-fucose; fumarate; D-glucosamine 6-phosphate; gamma-aminobutyrate; D-galactose; glycolaldehyde; glucosamine; alpha-D-glucose; L-glutamine; L-glucitol; L-glutamate; glycerol; glycine; guanine; glycerophosphatidylcholine; glycerophosphatidyl-D-myo-inositol; guanosine; H(+); L-histidine; hypoxanthine; L-isoleucine; inosine; potassium; (R)-lactate; lanosterol; L-leucine; L-lysine; malate; alpha-D-mannose; melibiose; L-methionine; myo-inositol; maltose; S-methyl-L-methionine; D-mannitol; N-acetyl-D-glucosamine; sodium; NH3; nicotinamide mononucleotide; O2; oxidized glutathione; oligopeptide; L-ornithine; adenosine 3',5'-bisphosphate; peptide; L-phenylalanine; phosphate; (R)-pantothenate; L-proline; putrescine; pyruvate; riboflavin; D-ribose; D-rhamnose; S-adenosyl-L-methionine; L-serine; sulfate; spermidine; spermine; succinate; sucrose; thiamin; L-threonine; thymine; alpha,alpha-trehalose; L-tryptophan; L-tyrosine; uracil; urea; uridine; L-valine; pyridoxine; xanthine; xanthosine; D-xylose; zymosterol; D-serine; H2O.

Subsystem: Xchange reactions